One subsystem of GCA_036503815.1 (dienerlab/2026_strain_course), a genome-scale metabolic model of an organism or community that the file does not name: 6 reactions and 11 genes.

reaction | equation | compartment | EC | gene rule | PMID
lactoyl-CoA:propanoate CoA-transferase | Propionate + Lactoyl-CoA <-> H+ + L-Lactate + Propionyl-CoA | cytosol | 2.8.3.1, 2.8.3.8 | AP027764_1_2181 or AP027764_1_4060 | -
Acetyl-CoA:propanoate CoA-transferase | Acetyl-CoA + Propionate <-> Acetate + Propionyl-CoA | cytosol | 2.8.3.1, 2.8.3.8 | AP027764_1_2181 or AP027764_1_4060 | -
rxn03798 | Acetate + Lactoyl-CoA <-> H+ + L-Lactate + Acetyl-CoA | cytosol | 2.8.3.1, 2.8.3.8 | AP027764_1_2181 or AP027764_1_4060 | -
Propane-1,2-diol:NADP+ oxidoreductase | NADP + 1,2-Propanediol <-> H+ + NADPH + L-Lactaldehyde | cytosol | 1.1.1.55 | AP027764_1_3487 or AP027764_1_3994 | -
Propane-1,2-diol:NAD+ 1-oxidoreductase | NADP + (2S)-propane-1,2-diol <-> H+ + NADPH + L-Lactaldehyde | cytosol | 1.1.1.21 | AP027764_1_2096 or AP027764_1_3393 or AP027764_1_3487 or AP027764_1_3513 or AP027764_1_3613 or AP027764_1_3994 or AP027764_1_744 or AP027764_1_745 or AP027764_1_753 | -
Propane-1,2-diol:NAD+ 1-oxidoreductase | NADP + 1,2-Propanediol <-> H+ + NADPH + Lactaldehyde | cytosol | 1.1.1.21 | AP027764_1_2096 or AP027764_1_3393 or AP027764_1_3487 or AP027764_1_3513 or AP027764_1_3613 or AP027764_1_3994 or AP027764_1_744 or AP027764_1_745 or AP027764_1_753 | -

Genes: AP027764_1_2181, AP027764_1_4060, AP027764_1_3487, AP027764_1_3994, AP027764_1_2096, AP027764_1_3393, AP027764_1_3513, AP027764_1_3613, AP027764_1_744, AP027764_1_745, AP027764_1_753

Subsystem: 1,2-propanediol biosynthesis from lactate (engineered)